# Ribosome - Delftia sp. UGAL515B_04
KEGG pathway delu03010
Organism: Delftia sp. UGAL515B_04 (Prokaryotes > Bacteria > Betaproteobacteria > Delftia)
Genes are placed on KEGG's reference pathway by orthology. The organism may not use every step.
Only part of this genome's gene assignments is listed here.
Class: Genetic Information Processing > Translation

Genes
- rplK (OK021_08180): large subunit ribosomal protein L11 [K02867]
- rplN (OK021_03320): large subunit ribosomal protein L14 [K02874]
- rplP (OK021_07955): large subunit ribosomal protein L16 [K02878]
- rplR (OK021_03290): large subunit ribosomal protein L18 [K02881]
- rplW (OK021_07930): large subunit ribosomal protein L23 [K02892]
- rplX (OK021_03315): large subunit ribosomal protein L24 [K02895]
- rpmB (OK021_12475): large subunit ribosomal protein L28 [K02902]
- rplC (OK021_07920): large subunit ribosomal protein L3 [K02906]
- rpmD (OK021_03280): large subunit ribosomal protein L30 [K02907]
- rpmG (OK021_12470): large subunit ribosomal protein L33 [K02913]
- rpmJ (OK021_03265): large subunit ribosomal protein L36 [K02919]
- ykgO (OK021_20965): large subunit ribosomal protein L36 [K02919]
- rplE (OK021_03310): large subunit ribosomal protein L5 [K02931]
- rplI (OK021_13275): large subunit ribosomal protein L9 [K02939]
- rpsA (OK021_16125): small subunit ribosomal protein S1 [K02945]
- rpsL (OK021_07895): small subunit ribosomal protein S12 [K02950]
- rpsN (OK021_03305): small subunit ribosomal protein S14 [K02954]
- rpsS (OK021_07940): small subunit ribosomal protein S19 [K02965]
- rpsB (OK021_14870): small subunit ribosomal protein S2 [K02967]
- rpsU (OK021_26735): small subunit ribosomal protein S21 [K02970]
- rpsF (OK021_13260): small subunit ribosomal protein S6 [K02990]
- rpsG (OK021_07900): small subunit ribosomal protein S7 [K02992]
- rpsH (OK021_03300): small subunit ribosomal protein S8 [K02994]
- rpsI (OK021_09415): small subunit ribosomal protein S9 [K02996]
